One subsystem of AGORA2 Escherichia coli KTE86, a genome-scale metabolic model of Escherichia coli KTE86, version 2.01: 26 reactions and 28 genes.

- Maltose + maltotriose → D-glucose + Maltotetraose in the cytosol. Amylomaltase (maltotriose) (EC 2.4.1.25), encoded by A1W5_RS02895.
- H2O + alpha-Methyl-D-glucoside ⇌ D-glucose + methanol in the cytosol. beta-glucosidase (methyl-alpha-D-glucoside) (EC 3.2.1.21), encoded by WP_000871488.1.
- H2O + beta-Methylglucoside ⇌ D-glucose + methanol in the cytosol. beta-glucosidase (EC 3.2.1.21), encoded by WP_000871488.1.
- Maltose + phosphate ⇌ beta D-Glucose 1-phosphate + D-glucose in the cytosol. Maltose phosphorylase (EC 2.4.1.8), encoded by A1W5_RS13715 and A1W5_RS13715.
- phosphate + Trehalose ⇌ beta D-Glucose 1-phosphate + D-glucose in the cytosol. alpha,alpha-Trehalose:orthophosphate beta-D-glucosyltransferase (EC 2.4.1.64), encoded by A1W5_RS13715 and A1W5_RS13715.
- 2 Sucrose ⇌ 1F-beta-D-Fructosylsucrose + D-glucose in the cytosol. Sucrose:sucrose 1F-beta-D-fructosyltransferase, encoded by WP_001298298.1 or A1W5_RS17970.
- Maltose + Maltotetraose → D-glucose + maltopentaose in the cytosol. Amylomaltase (maltotetraose) (EC 2.4.1.25), encoded by A1W5_RS02895.
- Maltose + maltopentaose → D-glucose + Maltohexaose in the cytosol. Amylomaltase (maltopentaose) (EC 2.4.1.25), encoded by A1W5_RS02895.
- Maltose + Maltohexaose → D-glucose + maltoheptaose in the cytosol. Amylomaltase (maltohexaose) (EC 2.4.1.25), encoded by A1W5_RS02895.
- maltoheptaose + phosphate ⇌ D-Glucose 1-phosphate + Maltohexaose in the cytosol. Maltodextrin phosphorylase (maltoheptaose) (EC 2.4.1.1), encoded by A1W5_RS02890 or WP_000081907.1.
- 3-Phospho-D-glyceroyl phosphate + D-Glucose 1-phosphate → 3-Phospho-D-glycerate + Alpha-D-Glucose 1,6-bisphosphate in the cytosol. 3 phospho D glyceroyl phosphate alpha D glucose 1 phosphate 6 phosphotransferase, encoded by A1W5_RS00300.
- 2 D-Glucose 1-phosphate + H+ → Alpha-D-Glucose 1,6-bisphosphate + D-glucose in the cytosol. D Glucose 1 phosphate D glucose 1 phosphate 6 phosphotransferase irreversible, encoded by WP_001297976.1.
- maltopentaose + phosphate ⇌ D-Glucose 1-phosphate + Maltotetraose in the cytosol. Maltodextrin phosphorylase (maltopentaose) (EC 2.4.1.1), encoded by A1W5_RS02890 or WP_000081907.1.
- Maltohexaose + phosphate ⇌ D-Glucose 1-phosphate + maltopentaose in the cytosol. Maltodextrin phosphorylase (maltohexaose) (EC 2.4.1.1), encoded by WP_000081907.1 or A1W5_RS02890.
- cellobiose + H2O → 2 D-glucose in the cytosol. 1,4-beta-D-Glucan glucohydrolase (EC 3.2.1.21), encoded by WP_000871488.1.
- ATP + cellobiose → 6-Phospho-beta-D-glucosyl-(1,4)-D-glucose + ADP + H+ in the cytosol. beta-glucoside kinase, cellobiose kinase, encoded by WP_001116598.1 or A1W5_RS14945.
- ADP alpha-D-glucoside(2-) → ADP + Glycogen + H+ in the cytosol. glycogen synthase (ADPGlc) (EC 2.4.1.21), encoded by A1W5_RS02790.
- Glycogen + phosphate → D-Glucose 1-phosphate in the cytosol. glycogen phosphorylase, encoded by (A1W5_RS02890 or WP_000081907.1) or (A1W5_RS02795 or WP_000993444.1).
- H2O + Maltose → 2 D-glucose in the cytosol. Alpha-Glucosidase (EC 3.2.1.20), encoded by WP_000695434.1 or A1W5_RS20570.
- H2O + Maltose 6-phosphate → D-Glucose 6-phosphate + D-glucose in the cytosol. maltose-6-phosphate hydrolase (EC 3.2.1.122), no gene assigned.
- D-Glucose 6-phosphate + UDPglucose → H+ + alpha,alpha-Trehalose 6-phosphate + UDP in the cytosol. alpha,alpha-trehalose-phosphate synthase (UDP-forming) (EC 2.4.1.15), encoded by A1W5_RS11290.
- H2O + alpha,alpha-Trehalose 6-phosphate → D-Glucose 6-phosphate + D-glucose in the cytosol. trehalose-6-phosphate hydrolase (EC 3.2.1.93), encoded by A1W5_RS15960.
- H2O + alpha,alpha-Trehalose 6-phosphate → phosphate + Trehalose in the cytosol. trehalose-phosphatase (EC 3.1.3.12), encoded by A1W5_RS11285.
- H2O + Trehalose → 2 D-glucose in the cytosol. Alpha, Alpha-Trehalase (EC 3.2.1.28), encoded by (WP_000934214.1 or WP_000841746.1 or A1W5_RS14290) or A1W5_RS02320 or (A1W5_RS12625 or WP_000945910.1).
- Acetyl-CoA + Maltose ⇌ Acetyl-maltose + CoA in the cytosol. maltose O-acetyltransferase (EC 2.3.1.79), encoded by A1W5_RS20295 or WP_000102539.1.
- H2O + UDPglucose → D-Glucose 1-phosphate + 2 H+ + UMP in the cytosol. UDPglucose Pyrophosphohydrolase (EC 3.6.1.45, 3.6.1.8, 3.6.1.9), encoded by A1W5_RS20190.

Subsystem: Starch and sucrose metabolism